CDP-diacylglycerol biosynthesis II in an organism or community that the file does not name
Subsystem of output_orthofinder_from_HS (PaulineGHG/aucomana), a genome-scale metabolic model of an organism or community that the file does not name. It holds 3 reactions and 4 genes.

1. glycerol-3-phosphate acyltransferase (RXN-10462)
   an acyl-[acyl-carrier protein] + sn-glycerol 3-phosphate => a 1-acyl-sn-glycerol 3-phosphate + a soluble [acyl-carrier protein]  (cytosol)
   Genes: LF82_1671

2. 1-acyl-sn-glycerol-3-phosphate acyltransferase (1-ACYLGLYCEROL-3-P-ACYLTRANSFER-RXN)
   an acyl-[acyl-carrier protein] + a 1-acyl-sn-glycerol 3-phosphate => a 1,2-diacyl-sn-glycerol 3-phosphate + a soluble [acyl-carrier protein]  (cytosol)
   Genes: LF82_1672

3. phosphatidate cytidylyltransferase (CDPDIGLYSYN-RXN)
   H+ + CTP + a 1,2-diacyl-sn-glycerol 3-phosphate => a CDP-diacylglycerol + diphosphate  (cytosol)
   Genes: (LF82_0284) or (LF82_3553)

Genes: LF82_1672, LF82_0284, LF82_3553, LF82_1671